EMBL GEMs Leminorella grimontii ATCC 33999 DSM 5078: Sulfur metabolism
Organism: Leminorella grimontii ATCC 33999 DSM 5078
4 reactions and 3 genes.
The model file names no subsystems; reactions are grouped by the subsystem or pathway that their identifiers have in BiGG, VMH, KEGG or MetaCyc, so a group may be only a fragment of its pathway.

reaction | equation | compartment | EC | gene rule | PMID
FMNH2 dependent monooxygenase | Reduced FMN + O2 + Taurine -> Aminoacetaldehyde + FMN + H+ + H2O + Sulfite | cytosol | - | - | -
Aminoacetaldehyde oxidation | Aminoacetaldehyde + H2O + NAD+ -> Glycine + 2 H+ + NADH | cytosol | - | WP_051155640.1 | -
Sulfite reductase (NADPH2) | 5 H+ + 3 NADPH + Sulfite -> 3 H2O + Hydrogen sulfide + 3 NADP+ | cytosol | 1.8.1.2 | WP_027274319.1 and WP_027274320.1 | -
Thiosulfate Reductase | 2 Reduced glutathione + Thiosulfate <-> Oxidized glutathione + Hydrogen sulfide + Sulfite | cytosol | 2.8.1.3 | - | -